One subsystem of iAbaylyiv4 (desmondlun/MOST), a genome-scale metabolic model of Acinetobacter baylyi ADP1: 6 reactions and 6 genes.
The model file names no subsystems; reactions are grouped by the subsystem or pathway that their identifiers have in BiGG, VMH, KEGG or MetaCyc, so a group may be only a fragment of its pathway.

1. methylenetetrahydrofolate dehydrogenase (nadp+)
   nadp + 5,10-methylene-thf <=> nadph + 5,10-methenyl-thf  (cytosol)
   Genes: folD [ACIAD2553] or folD [ACIAD2847] or ACIAD_RS08225 [ACIAD1783]

2. methenyltetrahydrofolate cyclohydrolase
   h2o + 5,10-methenyl-thf <=> 10-formyl-thf  (cytosol)
   Genes: folD [ACIAD2553] or folD [ACIAD2847]

3. glycine hydroxymethyltransferase
   glycine + 5,10-methylene-thf + h2o <=> l-serine + thf  (cytosol)
   Genes: glyA [ACIAD2255]

4. dihydrofolate reductase
   nadp + thf <=> 7,8-dihydrofolate + nadph  (cytosol)
   Genes: ACIAD_RS02330 [ACIAD0514]

5. thymidylate synthase
   dump + 5,10-methylene-thf <=> dtmp + 7,8-dihydrofolate  (cytosol)
   Genes: thyA [ACIAD0515]

6. 5-methyltetrahydrofolate--homocysteine s-methyltransferase
   5-methyl-thf + homocysteine => l-methionine + thf  (cytosol)
   Genes: metH [ACIAD1045]

Subsystem: N10-formyl-tetrahydrofolate biosynthesis